Arnold2014_WT_Cntl_Loopless_tpt2 (HAHerrmann/FluxSamplingCol0Fum2): glutamate synthesis
Organism: Arabidopsis thaliana
7 reactions and 9 genes.

reaction | equation | compartment | EC | gene rule | PMID
GluSNADP_h: Glu synthase | Glutamine + alpha-Ketoglutarate, 2-Oxoglutarate + NADPH + H+, proton -> NADP+ + 2 Glutamate | chloroplast | 1.4.1.13 | GLT1 [AT5G53460] | - Closed in the default model.
Glnase_c | Glutamine + H2O, water -> Ammonia + Glutamate | cytosol | 3.5.1.2 | PDX2 [AT5G60540] | - Closed in the default model.
GluDH3NADP_c: Glu dehydrogenase | NADP+ + Glutamate + H2O, water <-> alpha-Ketoglutarate, 2-Oxoglutarate + Ammonia + NADPH | cytosol | 1.4.1.4 | AT1G51720 | -
GluSNAD_h: Glu synthase | Glutamine + H+, proton + NADH + alpha-Ketoglutarate, 2-Oxoglutarate -> 2 Glutamate + NAD+ | chloroplast | 1.4.1.14 | GLT1 [AT5G53460] | -
GluSFd_h: Glu synthase (FeS-Fd) | Glutamine + 2 Reduced ferredoxin + alpha-Ketoglutarate, 2-Oxoglutarate + 2 H+, proton -> 2 Glutamate + 2 Oxidized ferredoxin | chloroplast | 1.4.7.1 | GLU1 [AT5G04140] or GLU2 [AT2G41220] | -
GluDH1NAD_m: Glu dehydrogenase | NADH + H+, proton + Ammonia + alpha-Ketoglutarate, 2-Oxoglutarate -> NAD+ + H2O, water + Glutamate | mitochondrion | 1.4.1.3 | 6*(GDH1 [AT5G18170] or GDH2 [AT5G07440] or GDH3 [AT3G03910]) | - Closed in the default model.
GluDH1NADP_m: Glu dehydrogenase | H+, proton + Ammonia + alpha-Ketoglutarate, 2-Oxoglutarate + NADPH <-> NADP+ + H2O, water + Glutamate | mitochondrion | 1.4.1.3 | 6*(GDH1 [AT5G18170] or GDH2 [AT5G07440] or GDH3 [AT3G03910]) | -

Genes: GLT1, AT1G51720, PDX2, GLU1, GLU2, 6*, GDH1, GDH2, GDH3